Nitrogen metabolism - Mannheimia pernigra ZY170218
KEGG pathway mann00910
Organism: Mannheimia pernigra ZY170218 (Prokaryotes > Bacteria > other Gammaproteobacteria > Mannheimia)
Projected from a reference pathway through KEGG orthologs, so not all of it need apply to this organism.
Only part of this genome's gene assignments is listed here.
Class: Metabolism > Energy metabolism

## Dissimilatory nitrate reduction, nitrate => ammonia (module M00530, partly present)
1. Nitrate => Nitrite. Nitrite + Acceptor + H2O <=> Nitrate + Reduced acceptor (R00798, EC 1.7.99.-). Catalysed by nitrate reductase (cytochrome): napA (GM695_00875); nitrate reductase (cytochrome), electron transfer subunit: GM695_00860. Alternatively: 2 Ferrocytochrome + Nitrate <=> 2 Ferricytochrome + Nitrite + H2O (R03071, EC 1.9.6.1). Catalysed by nitrate reductase (cytochrome): napA.
2. Nitrite => Ammonia. Ammonia + 2 H2O + 6 Ferricytochrome c <=> Nitrite + 6 Ferrocytochrome c + 6 H+ (R05712, EC 1.7.2.2). Catalysed by nitrite reductase (cytochrome c-552): nrfA (GM695_04440).

## Further reactions
  Carbamoyl phosphate => Carbamate. ATP + Carbamate <=> ADP + Carbamoyl phosphate (R01395, EC 2.7.2.2). Catalysed by carbamate kinase: arcC (GM695_08165).
  Ammonia => L-Glutamine. ATP + L-Glutamate + Ammonia <=> ADP + Orthophosphate + L-Glutamine (R00253, EC 6.3.1.2). Catalysed by glutamine synthetase: glnA (GM695_03100).
  L-Glutamate <=> Ammonia. L-Glutamate + NADP+ + H2O <=> 2-Oxoglutarate + Ammonia + NADPH + H+ (R00248, EC 1.4.1.4). Catalysed by glutamate dehydrogenase (NADP+): GM695_07915.
  CO2 => HCO3-. HCO3- + H+ <=> CO2 + H2O (R10092, EC 4.2.1.1). Catalysed by carbonic anhydrase: GM695_07775.
